AGORA2 Escherichia coli KTE173: Nitrogen metabolism
Organism: Escherichia coli KTE173
4 reactions and 4 genes.

1. NADH:hydroxylamine oxidoreductase (HAMNOR)
   H2O + NAD+ + Ammonium ⇌ 2 H+ + Hydroxylamine + NADH  (cytosol)
   Genes: A133_RS17160 or WP_000458841.1

2. nitric oxide dioxygenase (NODOx), EC 1.14.12.17
   NADH + 2 Nitric oxide + 2 O2 → H+ + NAD+ + 2 Nitrate  (cytosol)
   Genes: 1181724.3.3199_88.peg

3. nitric oxide dioxygenase (NODOy), EC 1.14.12.17
   NADPH + 2 Nitric oxide + 2 O2 → H+ + NADP+ + 2 Nitrate  (cytosol)
   Genes: 1181724.3.3199_88.peg

4. Ureidoglycolate hydrolase (UGLYCH), EC 3.5.3.19
   H2O + 2 H+ + (-)-Ureidoglycolate → CO2 + glyoxylate + 2 Ammonium  (cytosol)
   Genes: A133_RS18860

Genes: A133_RS17160, WP_000458841.1, 1181724.3.3199_88.peg, A133_RS18860